One subsystem of Path2Models BMID000000142277, a genome-scale metabolic model of Lactococcus lactis subsp. cremoris UC509.9: 14 reactions and 5 genes.
The model assigns no subsystems; reactions are grouped by the KEGG pathway of their KEGG reaction, so a group may be only a fragment of its pathway. Arrows are two-way because the pipeline did not curate directions.

1. dihydrofolate:NAD+ oxidoreductase, EC 1.5.1.3
   H(+) + NADH(2-) + folate <-> dihydrofolate(2-) + NAD(+)  (intracellular)
   Genes: uc509_1165

2. 5,6,7,8-tetrahydrofolate:NAD+ oxidoreductase, EC 1.5.1.3
   H(+) + NADH(2-) + dihydrofolate(2-) <-> (6S)-5,6,7,8-tetrahydrofolate + NAD(+)  (intracellular)
   Genes: uc509_1165

3. 5,6,7,8-tetrahydrofolate:NAD+ oxidoreductase, EC 1.5.1.3
   2 H(+) + 2 NADH(2-) + folate <-> (6S)-5,6,7,8-tetrahydrofolate + 2 NAD(+)  (intracellular)
   Genes: uc509_1165

4. 5,6,7,8-tetrahydrofolate:NADP+ oxidoreductase, EC 1.5.1.3
   H(+) + dihydrofolate(2-) + NADPH <-> NADP(+) + (6S)-5,6,7,8-tetrahydrofolate  (intracellular)
   Genes: uc509_1165

5. dihydrofolate:NADP+ oxidoreductase, EC 1.5.1.3
   H(+) + NADPH + folate <-> dihydrofolate(2-) + NADP(+)  (intracellular)
   Genes: uc509_1165

6. 7,8-dihydropteroate:L-glutamate ligase (ADP-forming), EC 6.3.2.12, 6.3.2.17
   H(+) + dihydrofolate(2-) + ADP + phosphate <-> ATP + L-glutamate + 7,8-dihydropteroate  (intracellular)
   Genes: uc509_1173

7. 2-amino-4-hydroxy-6-hydroxymethyl-7,8-dihydropteridine-diphosphate:4-aminobenzoate 2-amino-4-hydroxydihydropteridine-6-methenyltransferase, EC 2.5.1.15
   2-Amino-4-hydroxy-6-hydroxymethyl-7,8-dihydropteridine diphosphate + 4-aminobenzoate <-> diphosphate(3-) + 7,8-dihydropteroate  (intracellular)
   Genes: uc509_1171

8. 2-amino-4-hydroxy-6-hydroxymethyl-7,8-dihydropteridine:4-aminobenzoate 2-amino-4-hydroxydihydropteridine-6-methenyltransferase, EC 2.5.1.15
   H2O + 7,8-dihydropteroate <-> 4-aminobenzoate + 2-amino-6-(hydroxymethyl)-7,8-dihydropteridin-4-ol  (intracellular)
   Genes: uc509_1171

9. 2-amino-4-hydroxy-6-(D-erythro-1,2,3-trihydroxypropyl)-7,8-dihydropteridine glycolaldehyde-lyase, EC 4.1.2.25
   7,8-dihydroneopterin <-> glycolaldehyde + 2-amino-6-(hydroxymethyl)-7,8-dihydropteridin-4-ol  (intracellular)
   Genes: uc509_1169

10. 4-amino-4-deoxychorismate pyruvate-lyase, EC 4.1.3.38
   H(+) + pyruvate + 4-aminobenzoate <-> 4-amino-4-deoxychorismate(1-)  (intracellular)
   Genes: uc509_p7010

11. chorismate:L-glutamine aminotransferase, EC 2.6.1.85
   chorismate(2-) + L-glutamine zwitterion <-> 4-amino-4-deoxychorismate(1-) + L-glutamate  (intracellular)
   Genes: uc509_p7010

12. Tetrahydrofolyl-[Glu](n):L-glutamate gamma-ligase (ADP-forming), EC 6.3.2.17
   Tetrahydrofolyl-[Glu](n) + ATP + L-glutamate <-> Tetrahydrofolyl-[Glu](n) + ADP + phosphate  (intracellular)
   Genes: uc509_1173

13. Tetrahydrofolate:L-glutamate gamma-ligase (ADP-forming), EC 6.3.2.17
   ATP + (6S)-5,6,7,8-tetrahydrofolate + L-glutamate <-> a tetrahydrofolate-glutamate + ADP + phosphate  (intracellular)
   Genes: uc509_1173

14. 5,6,7,8-tetrahydrofolate:NADP+ oxidoreductase, EC 1.5.1.3
   2 H(+) + 2 NADPH + folate <-> 2 NADP(+) + (6S)-5,6,7,8-tetrahydrofolate  (intracellular)
   Genes: uc509_1165

Subsystem: Folate biosynthesis